AGORA2 Escherichia coli EPEC C342 62: Biotin metabolism
Organism: Escherichia coli EPEC C342 62
19 reactions and 13 genes.

1. 8-amino-7-oxononanoate synthase, EC 2.3.1.47
   L-alanine + H+ + Pimeloyl-CoA ⇌ 8-Amino-7-oxononanoate + CO2 + CoA  (cytosol)

2. adenosylmethionine-8-amino-7-oxononanoate transaminase, EC 2.6.1.62
   8-Amino-7-oxononanoate + S-Adenosyl-L-methionine ⇌ S-Adenosyl-4-methylthio-2-oxobutanoate + 7,8-Diaminononanoate  (cytosol)
   Genes: 766166.3.1085.peg

3. dethiobiotin synthase, EC 6.3.3.3
   ATP + CO2 + 7,8-Diaminononanoate → ADP + Dethiobiotin + 3 H+ + phosphate  (cytosol)
   Genes: 766166.3.1089.peg or 766166.3.2092.peg

4. Biotin synthase, EC 2.8.1.6
   S-Adenosyl-L-methionine + Dethiobiotin + Sulfur → Biotin + 5-Deoxyadenosine + H+ + L-methionine  (cytosol)
   Genes: 766166.3.1086.peg

5. Biotin-amide amidohydrolase
   Biotin amide + H2O ⇌ Biotin + Ammonium  (cytosol)
   Genes: WP_001467662.1 or BE74_RS01845

6. Biotin sulfoxide reductase, EC 1.-.-.-
   d-biotin d-sulfoxide + H+ + NADH → Biotin + H2O + NAD+  (cytosol)
   Genes: WP_001467627.1 or BE74_RS03865

7. Biotin sulfoxide reductase, EC 1.-.-.-
   d-biotin d-sulfoxide + H+ + NADPH → Biotin + H2O + NADP+  (cytosol)
   Genes: WP_001467627.1 or BE74_RS03865

8. biotin-carboxyl-carrier-protein:carbon-dioxide ligase (ADP-forming)
   Holocarboxylase (biotin covalent bound to Lys residue of apoC) + ATP + Bicarbonate → ADP + Carboxybiotin-carboxyl-carrier protein + H+ + phosphate  (cytosol)
   Genes: (BE74_RS01730 and BE74_RS05285 and BE74_RS05290 and unknown gene) or WP_000815553.1

9. Biotinidase (Biotin), EC 3.5.1.12
   Biocytin + H2O → Biotin + L-lysine  (cytosol)
   Genes: WP_001467662.1 or BE74_RS01845

10. Malonyl-CoA methyltransferase BioC, EC 2.1.1.197
   S-Adenosyl-L-methionine + Malonyl-CoA → S-Adenosyl-L-homocysteine + Malonyl-CoA methyl ester  (cytosol)

11. Malonyl-CoA condensation catalyzed by FabH
   H+ + Malonyl-[acyl-carrier protein] + Malonyl-CoA methyl ester → 3-ketoglutaryl-ACP methyl ester + CO2 + CoA  (cytosol)

12. 3-ketoacyl-ACP-reductase (FabG)
   3-ketoglutaryl-ACP methyl ester + H+ + NADPH → 3-hydroxyglutaryl-ACP methyl ester + NADP+  (cytosol)

13. 3-hydroxyacyl-ACP-dehydratase (FabZ)
   3-hydroxyglutaryl-ACP methyl ester → Enoylglutaryl-ACP methyl ester + H2O  (cytosol)

14. Enoyl-ACP-reductase (FabI)
   Enoylglutaryl-ACP methyl ester + H+ + NADPH → Glutaryl-ACP methyl ester + NADP+  (cytosol)

15. Glutaryl-ACP condensation catalyzed by FabB or FabF
   Glutaryl-ACP methyl ester + H+ + Malonyl-[acyl-carrier protein] → 3-ketopimeloyl-ACP methyl ester + acyl carrier protein + CO2  (cytosol)

16. 3-ketoacyl-ACP-reductase (FabG)
   3-ketopimeloyl-ACP methyl ester + H+ + NADPH → 3-hydroxypimeloyl-ACP methyl ester + NADP+  (cytosol)

17. 3-hydroxyacyl-ACP-dehydratase (FabZ)
   3-hydroxypimeloyl-ACP methyl ester → Enoylpimeloyl-ACP methyl ester + H2O  (cytosol)

18. Enoyl-ACP-reductase (FabI)
   Enoylpimeloyl-ACP methyl ester + H+ + NADPH → NADP+ + Pimeloyl-ACP methyl ester  (cytosol)

19. Cleavage of ester from pimeloyl-ACP methyl ester (BioH), EC 3.1.1.85
   H2O + Pimeloyl-ACP methyl ester → H+ + methanol + Pimeloyl-ACP  (cytosol)
   Genes: 766166.3.4293_4.peg